Retinol metabolism in an organism or community that the file does not name
Subsystem of HepG2_ecModel_batch_MEM (SysBioChalmers/EnzymeConstrained_humanModels), a genome-scale metabolic model of an organism or community that the file does not name. It holds 18 reactions and 1 gene.
The model file names no subsystems; reactions are grouped by the subsystem or pathway that their identifiers have in BiGG, VMH, KEGG or MetaCyc, so a group may be only a fragment of its pathway.

1. HMR_6650
   retinal → 9-cis-retinal  (endoplasmic reticulum)
   Genes: RBP1

2. HMR_6643
   retinol → 9-cis-retinol  (cytosol)
   Genes: RBP1

3. HMR_6645
   retinol → 13-cis-retinol  (cytosol)
   Genes: RBP1

4. HMR_6651
   retinal → 11-cis-retinal  (cytosol)
   Genes: RBP1

5. HMR_6659
   9-cis-retinoate → retinoate  (cytosol)

6. HMR_8698
   H+ + NADPH + retinoate → H2O + NADP+ + retinal  (cytosol)

7. (reversible)
   PE-LD pool + retinal → APE + H+ + H2O  (cytosol)

8. HMR_6690
   APE + H+ + H2O → PE-LD pool + retinal  (cytosol)

9. (reversible)
   APE + H+ + retinal → A2PE-H2 + H2O  (cytosol)

10. HMR_6691
   A2PE-H2 + H2O → APE + H+ + retinal  (cytosol)

11. (reversible)
   H2O + NADP+ + retinal → H+ + NADPH + retinoate  (cytosol)

12. (reversible)
   retinoate → 9-cis-retinoate  (cytosol)

13. HMR_6692
   A2PE-H2 + FAD → A2PE + FADH2  (cytosol)

14. HMR_6693
   A2PE + H2O → N-retinylidene-N-retinylethanolamine + phosphatidate-LD-PE pool  (cytosol)

15. (reversible)
   N-retinylidene-N-retinylethanolamine + phosphatidate-LD-PE pool → A2PE + H2O  (cytosol)

16. (reversible)
   A2PE + FADH2 → A2PE-H2 + FAD  (cytosol)

17. HMR_8711
   11-cis-retinol → retinol  (cytosol)

18. (reversible)
   retinol → 11-cis-retinol  (cytosol)